1009464.3 (emmamglass/Gardnerella_Pangenome): Riboflavin metabolism
Organism: Gardnerella vaginalis HMP9231
4 reactions and 3 genes.
The model file names no subsystems; reactions are grouped by the subsystem or pathway that their identifiers have in BiGG, VMH, KEGG or MetaCyc, so a group may be only a fragment of its pathway.
The model names genes by KEGG entries, such as clt:CM240_0372. These are probably homologs, not this organism's own genes.

1. 5-amino-6-(5-phosphoribitylamino)uracil phosphatase, EC 3.1.3.-, 3.1.3.104
   5-Amino-6--5-phosphoribitylaminouracil + H2O → 4--1-D-Ribitylamino-5-aminouracil + Phosphate  (cytosol)
   Genes: clt:CM240_0372

2. ATP:riboflavin 5'-phosphotransferase, EC 2.7.1.26
   Riboflavin + ATP ⇌ FMN + ADP  (cytosol)
   Genes: sbr:SY1_23010 or gvh:HMPREF9231_1208

3. ATP:FMN adenylyltransferase, EC 2.7.7.2
   ATP + FMN → FAD + PPi  (cytosol)
   Genes: sbr:SY1_23010 or gvh:HMPREF9231_1208

4. Fad Pyrophosphatase, EC 3.6.1.18, 3.6.1.9
   H2O + FAD → AMP + FMN + 2 H+  (cytosol)

Genes: clt:CM240_0372, sbr:SY1_23010, gvh:HMPREF9231_1208